Model Exported from COBRA Toolbox (emilpaulitz/PCM): lipid remodeling, cold stress (part 1 of 3)
Organism: an organism or community that the file does not name
305 reactions and 2 genes.

1. phytyl ester synthase, EC 2.3.1.-
   [FA0706] 18:1(9Z)-acp [Oleoyl-(acyl-carrier-protein)] [chloroplast] + [GL0201] DG(16:2(7Z,10Z)/16:2(7Z,10Z)) [chloroplastMembrane] + 0.459252 prot_G00066 [chloroplast] => holo-[acyl-carrier-protein] [chloroplast] + [GL0301] TG(16:2(7Z,10Z)_16:2(7Z,10Z)_18:1(9Z)) [plastoglobuli]
   Genes: ATShahdara_1G49950

2. phytyl ester synthase, EC 2.3.1.-
   [FA0706] 18:1(9Z)-acp [Oleoyl-(acyl-carrier-protein)] [chloroplast] + [GL0201] DG(16:2(7Z,10Z)/16:2(7Z,10Z)) [chloroplastMembrane] + 0.461497 prot_G00665 [chloroplast] => holo-[acyl-carrier-protein] [chloroplast] + [GL0301] TG(16:2(7Z,10Z)_16:2(7Z,10Z)_18:1(9Z)) [plastoglobuli]
   Genes: ATShahdara_3G36000

3. phytyl ester synthase, EC 2.3.1.-
   [FA0706] 18:1(9Z)-acp [Oleoyl-(acyl-carrier-protein)] [chloroplast] + [GL0201] DG(16:2(7Z,10Z)/16:3(7Z,10Z,13Z)) [chloroplastMembrane] + 0.459252 prot_G00066 [chloroplast] => holo-[acyl-carrier-protein] [chloroplast] + [GL0301] TG(16:2(7Z,10Z)_16:3(7Z,10Z,13Z)_18:1(9Z)) [plastoglobuli]
   Genes: ATShahdara_1G49950

4. phytyl ester synthase, EC 2.3.1.-
   [FA0706] 18:1(9Z)-acp [Oleoyl-(acyl-carrier-protein)] [chloroplast] + [GL0201] DG(16:2(7Z,10Z)/16:3(7Z,10Z,13Z)) [chloroplastMembrane] + 0.461497 prot_G00665 [chloroplast] => holo-[acyl-carrier-protein] [chloroplast] + [GL0301] TG(16:2(7Z,10Z)_16:3(7Z,10Z,13Z)_18:1(9Z)) [plastoglobuli]
   Genes: ATShahdara_3G36000

5. phytyl ester synthase, EC 2.3.1.-
   [FA0706] 18:1(9Z)-acp [Oleoyl-(acyl-carrier-protein)] [chloroplast] + [GL0201] DG(18:1(9Z)/16:0), prokaryotic [chloroplastMembrane] + 0.459252 prot_G00066 [chloroplast] => holo-[acyl-carrier-protein] [chloroplast] + [GL0301] TG(18:1(9Z)/16:0/18:1(9Z)) [plastoglobuli]
   Genes: ATShahdara_1G49950

6. phytyl ester synthase, EC 2.3.1.-
   [FA0706] 18:1(9Z)-acp [Oleoyl-(acyl-carrier-protein)] [chloroplast] + [GL0201] DG(18:1(9Z)/16:0), prokaryotic [chloroplastMembrane] + 0.461497 prot_G00665 [chloroplast] => holo-[acyl-carrier-protein] [chloroplast] + [GL0301] TG(18:1(9Z)/16:0/18:1(9Z)) [plastoglobuli]
   Genes: ATShahdara_3G36000

7. phytyl ester synthase, EC 2.3.1.-
   [FA0706] 18:1(9Z)-acp [Oleoyl-(acyl-carrier-protein)] [chloroplast] + [GL0201] DG(18:1(9Z)/16:1(7Z)), prokaryotic [chloroplastMembrane] + 0.459252 prot_G00066 [chloroplast] => holo-[acyl-carrier-protein] [chloroplast] + [GL0301] TG(18:1(9Z)/16:1(7Z)/18:1(9Z)) [plastoglobuli]
   Genes: ATShahdara_1G49950

8. phytyl ester synthase, EC 2.3.1.-
   [FA0706] 18:1(9Z)-acp [Oleoyl-(acyl-carrier-protein)] [chloroplast] + [GL0201] DG(18:1(9Z)/16:1(7Z)), prokaryotic [chloroplastMembrane] + 0.461497 prot_G00665 [chloroplast] => holo-[acyl-carrier-protein] [chloroplast] + [GL0301] TG(18:1(9Z)/16:1(7Z)/18:1(9Z)) [plastoglobuli]
   Genes: ATShahdara_3G36000

9. phytyl ester synthase, EC 2.3.1.-
   [FA0706] 18:1(9Z)-acp [Oleoyl-(acyl-carrier-protein)] [chloroplast] + [GL0201] DG(16:0/18:3(9Z,12Z,15Z)), eukaryotic [chloroplastMembrane] + 0.459252 prot_G00066 [chloroplast] => holo-[acyl-carrier-protein] [chloroplast] + [GL0301] TG(16:0_18:1(9Z)_18:3(9Z,12Z,15Z)) [plastoglobuli]
   Genes: ATShahdara_1G49950

10. phytyl ester synthase, EC 2.3.1.-
   [FA0706] 18:1(9Z)-acp [Oleoyl-(acyl-carrier-protein)] [chloroplast] + [GL0201] DG(16:0/18:3(9Z,12Z,15Z)), eukaryotic [chloroplastMembrane] + 0.461497 prot_G00665 [chloroplast] => holo-[acyl-carrier-protein] [chloroplast] + [GL0301] TG(16:0_18:1(9Z)_18:3(9Z,12Z,15Z)) [plastoglobuli]
   Genes: ATShahdara_3G36000

11. phytyl ester synthase, EC 2.3.1.-
   [FA0706] 18:1(9Z)-acp [Oleoyl-(acyl-carrier-protein)] [chloroplast] + [GL0201] DG(18:1(9Z)/16:2(7Z,10Z)), prokaryotic [chloroplastMembrane] + 0.459252 prot_G00066 [chloroplast] => holo-[acyl-carrier-protein] [chloroplast] + [GL0301] TG(18:1(9Z)/16:2(7Z,10Z)/18:1(9Z)) [plastoglobuli]
   Genes: ATShahdara_1G49950

12. phytyl ester synthase, EC 2.3.1.-
   [FA0706] 18:1(9Z)-acp [Oleoyl-(acyl-carrier-protein)] [chloroplast] + [GL0201] DG(18:1(9Z)/16:2(7Z,10Z)), prokaryotic [chloroplastMembrane] + 0.461497 prot_G00665 [chloroplast] => holo-[acyl-carrier-protein] [chloroplast] + [GL0301] TG(18:1(9Z)/16:2(7Z,10Z)/18:1(9Z)) [plastoglobuli]
   Genes: ATShahdara_3G36000

13. phytyl ester synthase, EC 2.3.1.-
   [FA0706] 18:1(9Z)-acp [Oleoyl-(acyl-carrier-protein)] [chloroplast] + [GL0201] DG(18:2(9Z,12Z)/16:1(7Z)), prokaryotic [chloroplastMembrane] + 0.459252 prot_G00066 [chloroplast] => holo-[acyl-carrier-protein] [chloroplast] + [GL0301] TG(16:1(7Z)_18:1(9Z)_18:2(9Z,12Z)) [plastoglobuli]
   Genes: ATShahdara_1G49950

14. phytyl ester synthase, EC 2.3.1.-
   [FA0706] 18:1(9Z)-acp [Oleoyl-(acyl-carrier-protein)] [chloroplast] + [GL0201] DG(18:2(9Z,12Z)/16:1(7Z)), prokaryotic [chloroplastMembrane] + 0.461497 prot_G00665 [chloroplast] => holo-[acyl-carrier-protein] [chloroplast] + [GL0301] TG(16:1(7Z)_18:1(9Z)_18:2(9Z,12Z)) [plastoglobuli]
   Genes: ATShahdara_3G36000

15. phytyl ester synthase, EC 2.3.1.-
   [FA0706] 18:1(9Z)-acp [Oleoyl-(acyl-carrier-protein)] [chloroplast] + [GL0201] DG(18:2(9Z,12Z)/16:2(7Z,10Z)), prokaryotic [chloroplastMembrane] + 0.459252 prot_G00066 [chloroplast] => holo-[acyl-carrier-protein] [chloroplast] + [GL0301] TG(16:2(7Z,10Z)_18:1(9Z)_18:2(9Z,12Z)) [plastoglobuli]
   Genes: ATShahdara_1G49950

16. phytyl ester synthase, EC 2.3.1.-
   [FA0706] 18:1(9Z)-acp [Oleoyl-(acyl-carrier-protein)] [chloroplast] + [GL0201] DG(18:2(9Z,12Z)/16:2(7Z,10Z)), prokaryotic [chloroplastMembrane] + 0.461497 prot_G00665 [chloroplast] => holo-[acyl-carrier-protein] [chloroplast] + [GL0301] TG(16:2(7Z,10Z)_18:1(9Z)_18:2(9Z,12Z)) [plastoglobuli]
   Genes: ATShahdara_3G36000

17. phytyl ester synthase, EC 2.3.1.-
   [FA0706] 18:1(9Z)-acp [Oleoyl-(acyl-carrier-protein)] [chloroplast] + [GL0201] DG(18:2(9Z,12Z)/16:3(7Z,10Z,13Z)), prokaryotic [chloroplastMembrane] + 0.459252 prot_G00066 [chloroplast] => holo-[acyl-carrier-protein] [chloroplast] + [GL0301] TG(16:3(7Z,10Z,13Z)_18:1(9Z)_18:2(9Z,12Z)) [plastoglobuli]
   Genes: ATShahdara_1G49950

18. phytyl ester synthase, EC 2.3.1.-
   [FA0706] 18:1(9Z)-acp [Oleoyl-(acyl-carrier-protein)] [chloroplast] + [GL0201] DG(18:2(9Z,12Z)/16:3(7Z,10Z,13Z)), prokaryotic [chloroplastMembrane] + 0.461497 prot_G00665 [chloroplast] => holo-[acyl-carrier-protein] [chloroplast] + [GL0301] TG(16:3(7Z,10Z,13Z)_18:1(9Z)_18:2(9Z,12Z)) [plastoglobuli]
   Genes: ATShahdara_3G36000

19. phytyl ester synthase, EC 2.3.1.-
   [FA0706] 18:1(9Z)-acp [Oleoyl-(acyl-carrier-protein)] [chloroplast] + [GL0201] DG(18:3(9Z,12Z,15Z)/16:2(7Z,10Z)), prokaryotic [chloroplastMembrane] + 0.459252 prot_G00066 [chloroplast] => holo-[acyl-carrier-protein] [chloroplast] + [GL0301] TG(16:2(7Z,10Z)_18:1(9Z)_18:3(9Z,12Z,15Z)) [plastoglobuli]
   Genes: ATShahdara_1G49950

20. phytyl ester synthase, EC 2.3.1.-
   [FA0706] 18:1(9Z)-acp [Oleoyl-(acyl-carrier-protein)] [chloroplast] + [GL0201] DG(18:3(9Z,12Z,15Z)/16:2(7Z,10Z)), prokaryotic [chloroplastMembrane] + 0.461497 prot_G00665 [chloroplast] => holo-[acyl-carrier-protein] [chloroplast] + [GL0301] TG(16:2(7Z,10Z)_18:1(9Z)_18:3(9Z,12Z,15Z)) [plastoglobuli]
   Genes: ATShahdara_3G36000

21. phytyl ester synthase, EC 2.3.1.-
   [FA0706] 16:0-acp [Hexadecanoyl-[acyl-carrier-protein]] [chloroplast] + [GL0201] DG(18:1(9Z)/16:2(7Z,10Z)), prokaryotic [chloroplastMembrane] + 0.459252 prot_G00066 [chloroplast] => holo-[acyl-carrier-protein] [chloroplast] + [GL0301] TG(16:0_16:2(7Z,10Z)_18:1(9Z)) [plastoglobuli]
   Genes: ATShahdara_1G49950

22. phytyl ester synthase, EC 2.3.1.-
   [FA0706] 16:0-acp [Hexadecanoyl-[acyl-carrier-protein]] [chloroplast] + [GL0201] DG(18:1(9Z)/16:2(7Z,10Z)), prokaryotic [chloroplastMembrane] + 0.461497 prot_G00665 [chloroplast] => holo-[acyl-carrier-protein] [chloroplast] + [GL0301] TG(16:0_16:2(7Z,10Z)_18:1(9Z)) [plastoglobuli]
   Genes: ATShahdara_3G36000

23. phytyl ester synthase, EC 2.3.1.-
   [FA0706] 18:1(9Z)-acp [Oleoyl-(acyl-carrier-protein)] [chloroplast] + [GL0201] DG(18:3(9Z,12Z,15Z)/16:3(7Z,10Z,13Z)), prokaryotic [chloroplastMembrane] + 0.459252 prot_G00066 [chloroplast] => holo-[acyl-carrier-protein] [chloroplast] + [GL0301] TG(18:3(9Z,12Z,15Z)/16:3(7Z,10Z,13Z)/18:1(9Z)) [plastoglobuli]
   Genes: ATShahdara_1G49950

24. phytyl ester synthase, EC 2.3.1.-
   [FA0706] 18:1(9Z)-acp [Oleoyl-(acyl-carrier-protein)] [chloroplast] + [GL0201] DG(18:3(9Z,12Z,15Z)/16:3(7Z,10Z,13Z)), prokaryotic [chloroplastMembrane] + 0.461497 prot_G00665 [chloroplast] => holo-[acyl-carrier-protein] [chloroplast] + [GL0301] TG(18:3(9Z,12Z,15Z)/16:3(7Z,10Z,13Z)/18:1(9Z)) [plastoglobuli]
   Genes: ATShahdara_3G36000

25. phytyl ester synthase, EC 2.3.1.-
   [FA0706] 18:1(9Z)-acp [Oleoyl-(acyl-carrier-protein)] [chloroplast] + [GL0201] DG(18:1(9Z)_18:2(9Z,12Z)) [chloroplastMembrane] + 0.459252 prot_G00066 [chloroplast] => holo-[acyl-carrier-protein] [chloroplast] + [GL0301] TG(18:1(9Z)/18:2(9Z,12Z)/18:1(9Z)) [plastoglobuli]
   Genes: ATShahdara_1G49950

26. phytyl ester synthase, EC 2.3.1.-
   [FA0706] 18:1(9Z)-acp [Oleoyl-(acyl-carrier-protein)] [chloroplast] + [GL0201] DG(18:1(9Z)_18:2(9Z,12Z)) [chloroplastMembrane] + 0.461497 prot_G00665 [chloroplast] => holo-[acyl-carrier-protein] [chloroplast] + [GL0301] TG(18:1(9Z)/18:2(9Z,12Z)/18:1(9Z)) [plastoglobuli]
   Genes: ATShahdara_3G36000

27. phytyl ester synthase, EC 2.3.1.-
   [FA0706] 18:1(9Z)-acp [Oleoyl-(acyl-carrier-protein)] [chloroplast] + [GL0201] DG(18:2(9Z,12Z)_18:3(9Z,12Z,15Z)) [chloroplastMembrane] + 0.459252 prot_G00066 [chloroplast] => holo-[acyl-carrier-protein] [chloroplast] + [GL0301] TG(18:1(9Z)_18:2(9Z,12Z)_18:3(9Z,12Z,15Z)) [plastoglobuli]
   Genes: ATShahdara_1G49950

28. phytyl ester synthase, EC 2.3.1.-
   [FA0706] 18:1(9Z)-acp [Oleoyl-(acyl-carrier-protein)] [chloroplast] + [GL0201] DG(18:2(9Z,12Z)_18:3(9Z,12Z,15Z)) [chloroplastMembrane] + 0.461497 prot_G00665 [chloroplast] => holo-[acyl-carrier-protein] [chloroplast] + [GL0301] TG(18:1(9Z)_18:2(9Z,12Z)_18:3(9Z,12Z,15Z)) [plastoglobuli]
   Genes: ATShahdara_3G36000

29. phytyl ester synthase, EC 2.3.1.-
   [FA0706] 18:1(9Z)-acp [Oleoyl-(acyl-carrier-protein)] [chloroplast] + [GL0201] DG(18:3(9Z,12Z,15Z)/18:3(9Z,12Z,15Z)) [chloroplastMembrane] + 0.459252 prot_G00066 [chloroplast] => holo-[acyl-carrier-protein] [chloroplast] + [GL0301] TG(18:3(9Z,12Z,15Z)/18:3(9Z,12Z,15Z)/18:1(9Z)) [plastoglobuli]
   Genes: ATShahdara_1G49950

30. phytyl ester synthase, EC 2.3.1.-
   [FA0706] 18:1(9Z)-acp [Oleoyl-(acyl-carrier-protein)] [chloroplast] + [GL0201] DG(18:3(9Z,12Z,15Z)/18:3(9Z,12Z,15Z)) [chloroplastMembrane] + 0.461497 prot_G00665 [chloroplast] => holo-[acyl-carrier-protein] [chloroplast] + [GL0301] TG(18:3(9Z,12Z,15Z)/18:3(9Z,12Z,15Z)/18:1(9Z)) [plastoglobuli]
   Genes: ATShahdara_3G36000

31. phytyl ester synthase, EC 2.3.1.-
   [FA0705] CoA 18:2(9Z,12Z) [Linoleoyl-CoA] [chloroplastMembrane] + [GL0201] DG(16:0/16:0) [chloroplastMembrane] + 0.459252 prot_G00066 [chloroplast] => CoA [chloroplast] + [GL0301] TG(16:0/16:0/18:2(9Z,12Z)) [plastoglobuli]
   Genes: ATShahdara_1G49950

32. phytyl ester synthase, EC 2.3.1.-
   [FA0705] CoA 18:2(9Z,12Z) [Linoleoyl-CoA] [chloroplastMembrane] + [GL0201] DG(16:0/16:0) [chloroplastMembrane] + 0.461497 prot_G00665 [chloroplast] => CoA [chloroplast] + [GL0301] TG(16:0/16:0/18:2(9Z,12Z)) [plastoglobuli]
   Genes: ATShahdara_3G36000

33. phytyl ester synthase, EC 2.3.1.-
   [FA0705] CoA 18:2(9Z,12Z) [Linoleoyl-CoA] [chloroplastMembrane] + [GL0201] DG(16:1(7Z)_16:0) [chloroplastMembrane] + 0.459252 prot_G00066 [chloroplast] => CoA [chloroplast] + [GL0301] TG(16:0_16:1(7Z)_18:2(9Z,12Z)) [plastoglobuli]
   Genes: ATShahdara_1G49950

34. phytyl ester synthase, EC 2.3.1.-
   [FA0705] CoA 18:2(9Z,12Z) [Linoleoyl-CoA] [chloroplastMembrane] + [GL0201] DG(16:1(7Z)_16:0) [chloroplastMembrane] + 0.461497 prot_G00665 [chloroplast] => CoA [chloroplast] + [GL0301] TG(16:0_16:1(7Z)_18:2(9Z,12Z)) [plastoglobuli]
   Genes: ATShahdara_3G36000

35. phytyl ester synthase, EC 2.3.1.-
   [FA0705] CoA 18:2(9Z,12Z) [Linoleoyl-CoA] [chloroplastMembrane] + [GL0201] DG(16:1(7Z)/16:1(7Z)) [chloroplastMembrane] + 0.459252 prot_G00066 [chloroplast] => CoA [chloroplast] + [GL0301] TG(16:1(7Z)_16:1(7Z)_18:2(9Z,12Z)) [plastoglobuli]
   Genes: ATShahdara_1G49950

36. phytyl ester synthase, EC 2.3.1.-
   [FA0705] CoA 18:2(9Z,12Z) [Linoleoyl-CoA] [chloroplastMembrane] + [GL0201] DG(16:1(7Z)/16:1(7Z)) [chloroplastMembrane] + 0.461497 prot_G00665 [chloroplast] => CoA [chloroplast] + [GL0301] TG(16:1(7Z)_16:1(7Z)_18:2(9Z,12Z)) [plastoglobuli]
   Genes: ATShahdara_3G36000

37. phytyl ester synthase, EC 2.3.1.-
   [FA0705] CoA 18:2(9Z,12Z) [Linoleoyl-CoA] [chloroplastMembrane] + [GL0201] DG(16:1(7Z)_16:2(7Z,10Z)) [chloroplastMembrane] + 0.459252 prot_G00066 [chloroplast] => CoA [chloroplast] + [GL0301] TG(16:1(7Z)_16:2(7Z,10Z)_18:2(9Z,12Z)) [plastoglobuli]
   Genes: ATShahdara_1G49950

38. phytyl ester synthase, EC 2.3.1.-
   [FA0705] CoA 18:2(9Z,12Z) [Linoleoyl-CoA] [chloroplastMembrane] + [GL0201] DG(16:1(7Z)_16:2(7Z,10Z)) [chloroplastMembrane] + 0.461497 prot_G00665 [chloroplast] => CoA [chloroplast] + [GL0301] TG(16:1(7Z)_16:2(7Z,10Z)_18:2(9Z,12Z)) [plastoglobuli]
   Genes: ATShahdara_3G36000

39. phytyl ester synthase, EC 2.3.1.-
   [FA0705] CoA 18:2(9Z,12Z) [Linoleoyl-CoA] [chloroplastMembrane] + [GL0201] DG(16:2(7Z,10Z)/16:2(7Z,10Z)) [chloroplastMembrane] + 0.459252 prot_G00066 [chloroplast] => CoA [chloroplast] + [GL0301] TG(16:2(7Z,10Z)_16:2(7Z,10Z)_18:2(9Z,12Z)) [plastoglobuli]
   Genes: ATShahdara_1G49950

40. phytyl ester synthase, EC 2.3.1.-
   [FA0705] CoA 18:2(9Z,12Z) [Linoleoyl-CoA] [chloroplastMembrane] + [GL0201] DG(16:2(7Z,10Z)/16:2(7Z,10Z)) [chloroplastMembrane] + 0.461497 prot_G00665 [chloroplast] => CoA [chloroplast] + [GL0301] TG(16:2(7Z,10Z)_16:2(7Z,10Z)_18:2(9Z,12Z)) [plastoglobuli]
   Genes: ATShahdara_3G36000

41. phytyl ester synthase, EC 2.3.1.-
   [FA0706] 16:0-acp [Hexadecanoyl-[acyl-carrier-protein]] [chloroplast] + [GL0201] DG(18:2(9Z,12Z)/16:1(7Z)), prokaryotic [chloroplastMembrane] + 0.459252 prot_G00066 [chloroplast] => holo-[acyl-carrier-protein] [chloroplast] + [GL0301] TG(16:0_16:1(7Z)_18:2(9Z,12Z)) [plastoglobuli]
   Genes: ATShahdara_1G49950

42. phytyl ester synthase, EC 2.3.1.-
   [FA0706] 16:0-acp [Hexadecanoyl-[acyl-carrier-protein]] [chloroplast] + [GL0201] DG(18:2(9Z,12Z)/16:1(7Z)), prokaryotic [chloroplastMembrane] + 0.461497 prot_G00665 [chloroplast] => holo-[acyl-carrier-protein] [chloroplast] + [GL0301] TG(16:0_16:1(7Z)_18:2(9Z,12Z)) [plastoglobuli]
   Genes: ATShahdara_3G36000

43. phytyl ester synthase, EC 2.3.1.-
   [FA0705] CoA 18:2(9Z,12Z) [Linoleoyl-CoA] [chloroplastMembrane] + [GL0201] DG(16:2(7Z,10Z)/16:3(7Z,10Z,13Z)) [chloroplastMembrane] + 0.459252 prot_G00066 [chloroplast] => CoA [chloroplast] + [GL0301] TG(16:2(7Z,10Z)_16:3(7Z,10Z,13Z)_18:2(9Z,12Z)) [plastoglobuli]
   Genes: ATShahdara_1G49950

44. phytyl ester synthase, EC 2.3.1.-
   [FA0705] CoA 18:2(9Z,12Z) [Linoleoyl-CoA] [chloroplastMembrane] + [GL0201] DG(16:2(7Z,10Z)/16:3(7Z,10Z,13Z)) [chloroplastMembrane] + 0.461497 prot_G00665 [chloroplast] => CoA [chloroplast] + [GL0301] TG(16:2(7Z,10Z)_16:3(7Z,10Z,13Z)_18:2(9Z,12Z)) [plastoglobuli]
   Genes: ATShahdara_3G36000

45. phytyl ester synthase, EC 2.3.1.-
   [FA0705] CoA 18:2(9Z,12Z) [Linoleoyl-CoA] [chloroplastMembrane] + [GL0201] DG(18:1(9Z)/16:0), prokaryotic [chloroplastMembrane] + 0.459252 prot_G00066 [chloroplast] => CoA [chloroplast] + [GL0301] TG(16:0_18:1(9Z)_18:2(9Z,12Z)) [plastoglobuli]
   Genes: ATShahdara_1G49950

46. phytyl ester synthase, EC 2.3.1.-
   [FA0705] CoA 18:2(9Z,12Z) [Linoleoyl-CoA] [chloroplastMembrane] + [GL0201] DG(18:1(9Z)/16:0), prokaryotic [chloroplastMembrane] + 0.461497 prot_G00665 [chloroplast] => CoA [chloroplast] + [GL0301] TG(16:0_18:1(9Z)_18:2(9Z,12Z)) [plastoglobuli]
   Genes: ATShahdara_3G36000

47. phytyl ester synthase, EC 2.3.1.-
   [FA0705] CoA 18:2(9Z,12Z) [Linoleoyl-CoA] [chloroplastMembrane] + [GL0201] DG(18:1(9Z)/16:1(7Z)), prokaryotic [chloroplastMembrane] + 0.459252 prot_G00066 [chloroplast] => CoA [chloroplast] + [GL0301] TG(16:1(7Z)_18:1(9Z)_18:2(9Z,12Z)) [plastoglobuli]
   Genes: ATShahdara_1G49950

48. phytyl ester synthase, EC 2.3.1.-
   [FA0705] CoA 18:2(9Z,12Z) [Linoleoyl-CoA] [chloroplastMembrane] + [GL0201] DG(18:1(9Z)/16:1(7Z)), prokaryotic [chloroplastMembrane] + 0.461497 prot_G00665 [chloroplast] => CoA [chloroplast] + [GL0301] TG(16:1(7Z)_18:1(9Z)_18:2(9Z,12Z)) [plastoglobuli]
   Genes: ATShahdara_3G36000

49. phytyl ester synthase, EC 2.3.1.-
   [FA0705] CoA 18:2(9Z,12Z) [Linoleoyl-CoA] [chloroplastMembrane] + [GL0201] DG(16:0/18:3(9Z,12Z,15Z)), eukaryotic [chloroplastMembrane] + 0.459252 prot_G00066 [chloroplast] => CoA [chloroplast] + [GL0301] TG(16:0_18:2(9Z,12Z)_18:3(9Z,12Z,15Z)) [plastoglobuli]
   Genes: ATShahdara_1G49950

50. phytyl ester synthase, EC 2.3.1.-
   [FA0705] CoA 18:2(9Z,12Z) [Linoleoyl-CoA] [chloroplastMembrane] + [GL0201] DG(16:0/18:3(9Z,12Z,15Z)), eukaryotic [chloroplastMembrane] + 0.461497 prot_G00665 [chloroplast] => CoA [chloroplast] + [GL0301] TG(16:0_18:2(9Z,12Z)_18:3(9Z,12Z,15Z)) [plastoglobuli]
   Genes: ATShahdara_3G36000

51. phytyl ester synthase, EC 2.3.1.-
   [FA0705] CoA 18:2(9Z,12Z) [Linoleoyl-CoA] [chloroplastMembrane] + [GL0201] DG(18:1(9Z)/16:2(7Z,10Z)), prokaryotic [chloroplastMembrane] + 0.459252 prot_G00066 [chloroplast] => CoA [chloroplast] + [GL0301] TG(16:2(7Z,10Z)_18:1(9Z)_18:2(9Z,12Z)) [plastoglobuli]
   Genes: ATShahdara_1G49950

52. phytyl ester synthase, EC 2.3.1.-
   [FA0705] CoA 18:2(9Z,12Z) [Linoleoyl-CoA] [chloroplastMembrane] + [GL0201] DG(18:1(9Z)/16:2(7Z,10Z)), prokaryotic [chloroplastMembrane] + 0.461497 prot_G00665 [chloroplast] => CoA [chloroplast] + [GL0301] TG(16:2(7Z,10Z)_18:1(9Z)_18:2(9Z,12Z)) [plastoglobuli]
   Genes: ATShahdara_3G36000

53. phytyl ester synthase, EC 2.3.1.-
   [FA0705] CoA 18:2(9Z,12Z) [Linoleoyl-CoA] [chloroplastMembrane] + [GL0201] DG(18:2(9Z,12Z)/16:1(7Z)), prokaryotic [chloroplastMembrane] + 0.459252 prot_G00066 [chloroplast] => CoA [chloroplast] + [GL0301] TG(16:1(7Z)_18:2(9Z,12Z)_18:2(9Z,12Z)) [plastoglobuli]
   Genes: ATShahdara_1G49950

54. phytyl ester synthase, EC 2.3.1.-
   [FA0705] CoA 18:2(9Z,12Z) [Linoleoyl-CoA] [chloroplastMembrane] + [GL0201] DG(18:2(9Z,12Z)/16:1(7Z)), prokaryotic [chloroplastMembrane] + 0.461497 prot_G00665 [chloroplast] => CoA [chloroplast] + [GL0301] TG(16:1(7Z)_18:2(9Z,12Z)_18:2(9Z,12Z)) [plastoglobuli]
   Genes: ATShahdara_3G36000

55. phytyl ester synthase, EC 2.3.1.-
   [FA0705] CoA 18:2(9Z,12Z) [Linoleoyl-CoA] [chloroplastMembrane] + [GL0201] DG(18:2(9Z,12Z)/16:2(7Z,10Z)), prokaryotic [chloroplastMembrane] + 0.459252 prot_G00066 [chloroplast] => CoA [chloroplast] + [GL0301] TG(16:2(7Z,10Z)_18:2(9Z,12Z)_18:2(9Z,12Z)) [plastoglobuli]
   Genes: ATShahdara_1G49950

56. phytyl ester synthase, EC 2.3.1.-
   [FA0705] CoA 18:2(9Z,12Z) [Linoleoyl-CoA] [chloroplastMembrane] + [GL0201] DG(18:2(9Z,12Z)/16:2(7Z,10Z)), prokaryotic [chloroplastMembrane] + 0.461497 prot_G00665 [chloroplast] => CoA [chloroplast] + [GL0301] TG(16:2(7Z,10Z)_18:2(9Z,12Z)_18:2(9Z,12Z)) [plastoglobuli]
   Genes: ATShahdara_3G36000

57. phytyl ester synthase, EC 2.3.1.-
   [FA0705] CoA 18:2(9Z,12Z) [Linoleoyl-CoA] [chloroplastMembrane] + [GL0201] DG(18:2(9Z,12Z)/16:3(7Z,10Z,13Z)), prokaryotic [chloroplastMembrane] + 0.459252 prot_G00066 [chloroplast] => CoA [chloroplast] + [GL0301] TG(16:3(7Z,10Z,13Z)_18:2(9Z,12Z)_18:2(9Z,12Z)) [plastoglobuli]
   Genes: ATShahdara_1G49950

58. phytyl ester synthase, EC 2.3.1.-
   [FA0705] CoA 18:2(9Z,12Z) [Linoleoyl-CoA] [chloroplastMembrane] + [GL0201] DG(18:2(9Z,12Z)/16:3(7Z,10Z,13Z)), prokaryotic [chloroplastMembrane] + 0.461497 prot_G00665 [chloroplast] => CoA [chloroplast] + [GL0301] TG(16:3(7Z,10Z,13Z)_18:2(9Z,12Z)_18:2(9Z,12Z)) [plastoglobuli]
   Genes: ATShahdara_3G36000

59. phytyl ester synthase, EC 2.3.1.-
   [FA0705] CoA 18:2(9Z,12Z) [Linoleoyl-CoA] [chloroplastMembrane] + [GL0201] DG(18:3(9Z,12Z,15Z)/16:2(7Z,10Z)), prokaryotic [chloroplastMembrane] + 0.459252 prot_G00066 [chloroplast] => CoA [chloroplast] + [GL0301] TG(16:2(7Z,10Z)_18:2(9Z,12Z)_18:3(9Z,12Z,15Z)) [plastoglobuli]
   Genes: ATShahdara_1G49950

60. phytyl ester synthase, EC 2.3.1.-
   [FA0705] CoA 18:2(9Z,12Z) [Linoleoyl-CoA] [chloroplastMembrane] + [GL0201] DG(18:3(9Z,12Z,15Z)/16:2(7Z,10Z)), prokaryotic [chloroplastMembrane] + 0.461497 prot_G00665 [chloroplast] => CoA [chloroplast] + [GL0301] TG(16:2(7Z,10Z)_18:2(9Z,12Z)_18:3(9Z,12Z,15Z)) [plastoglobuli]
   Genes: ATShahdara_3G36000

61. phytyl ester synthase, EC 2.3.1.-
   [FA0705] CoA 18:2(9Z,12Z) [Linoleoyl-CoA] [chloroplastMembrane] + [GL0201] DG(18:3(9Z,12Z,15Z)/16:3(7Z,10Z,13Z)), prokaryotic [chloroplastMembrane] + 0.459252 prot_G00066 [chloroplast] => CoA [chloroplast] + [GL0301] TG(16:3(7Z,10Z,13Z)_18:2(9Z,12Z)_18:3(9Z,12Z,15Z)) [plastoglobuli]
   Genes: ATShahdara_1G49950

62. phytyl ester synthase, EC 2.3.1.-
   [FA0705] CoA 18:2(9Z,12Z) [Linoleoyl-CoA] [chloroplastMembrane] + [GL0201] DG(18:3(9Z,12Z,15Z)/16:3(7Z,10Z,13Z)), prokaryotic [chloroplastMembrane] + 0.461497 prot_G00665 [chloroplast] => CoA [chloroplast] + [GL0301] TG(16:3(7Z,10Z,13Z)_18:2(9Z,12Z)_18:3(9Z,12Z,15Z)) [plastoglobuli]
   Genes: ATShahdara_3G36000

63. phytyl ester synthase, EC 2.3.1.-
   [FA0706] 16:0-acp [Hexadecanoyl-[acyl-carrier-protein]] [chloroplast] + [GL0201] DG(18:2(9Z,12Z)/16:2(7Z,10Z)), prokaryotic [chloroplastMembrane] + 0.459252 prot_G00066 [chloroplast] => holo-[acyl-carrier-protein] [chloroplast] + [GL0301] TG(18:2(9Z,12Z)/16:2(7Z,10Z)/16:0) [plastoglobuli]
   Genes: ATShahdara_1G49950

64. phytyl ester synthase, EC 2.3.1.-
   [FA0706] 16:0-acp [Hexadecanoyl-[acyl-carrier-protein]] [chloroplast] + [GL0201] DG(18:2(9Z,12Z)/16:2(7Z,10Z)), prokaryotic [chloroplastMembrane] + 0.461497 prot_G00665 [chloroplast] => holo-[acyl-carrier-protein] [chloroplast] + [GL0301] TG(18:2(9Z,12Z)/16:2(7Z,10Z)/16:0) [plastoglobuli]
   Genes: ATShahdara_3G36000

65. phytyl ester synthase, EC 2.3.1.-
   [FA0705] CoA 18:2(9Z,12Z) [Linoleoyl-CoA] [chloroplastMembrane] + [GL0201] DG(18:1(9Z)_18:2(9Z,12Z)) [chloroplastMembrane] + 0.459252 prot_G00066 [chloroplast] => CoA [chloroplast] + [GL0301] TG(18:1(9Z)_18:2(9Z,12Z)_18:2(9Z,12Z)) [plastoglobuli]
   Genes: ATShahdara_1G49950

66. phytyl ester synthase, EC 2.3.1.-
   [FA0705] CoA 18:2(9Z,12Z) [Linoleoyl-CoA] [chloroplastMembrane] + [GL0201] DG(18:1(9Z)_18:2(9Z,12Z)) [chloroplastMembrane] + 0.461497 prot_G00665 [chloroplast] => CoA [chloroplast] + [GL0301] TG(18:1(9Z)_18:2(9Z,12Z)_18:2(9Z,12Z)) [plastoglobuli]
   Genes: ATShahdara_3G36000

67. phytyl ester synthase, EC 2.3.1.-
   [FA0705] CoA 18:2(9Z,12Z) [Linoleoyl-CoA] [chloroplastMembrane] + [GL0201] DG(18:2(9Z,12Z)_18:3(9Z,12Z,15Z)) [chloroplastMembrane] + 0.459252 prot_G00066 [chloroplast] => CoA [chloroplast] + [GL0301] TG(18:2(9Z,12Z)_18:2(9Z,12Z)_18:3(9Z,12Z,15Z)) [plastoglobuli]
   Genes: ATShahdara_1G49950

68. phytyl ester synthase, EC 2.3.1.-
   [FA0705] CoA 18:2(9Z,12Z) [Linoleoyl-CoA] [chloroplastMembrane] + [GL0201] DG(18:2(9Z,12Z)_18:3(9Z,12Z,15Z)) [chloroplastMembrane] + 0.461497 prot_G00665 [chloroplast] => CoA [chloroplast] + [GL0301] TG(18:2(9Z,12Z)_18:2(9Z,12Z)_18:3(9Z,12Z,15Z)) [plastoglobuli]
   Genes: ATShahdara_3G36000

69. phytyl ester synthase, EC 2.3.1.-
   [FA0705] CoA 18:2(9Z,12Z) [Linoleoyl-CoA] [chloroplastMembrane] + [GL0201] DG(18:3(9Z,12Z,15Z)/18:3(9Z,12Z,15Z)) [chloroplastMembrane] + 0.459252 prot_G00066 [chloroplast] => CoA [chloroplast] + [GL0301] TG(18:2(9Z,12Z)_18:3(9Z,12Z,15Z)_18:3(9Z,12Z,15Z)) [plastoglobuli]
   Genes: ATShahdara_1G49950

70. phytyl ester synthase, EC 2.3.1.-
   [FA0705] CoA 18:2(9Z,12Z) [Linoleoyl-CoA] [chloroplastMembrane] + [GL0201] DG(18:3(9Z,12Z,15Z)/18:3(9Z,12Z,15Z)) [chloroplastMembrane] + 0.461497 prot_G00665 [chloroplast] => CoA [chloroplast] + [GL0301] TG(18:2(9Z,12Z)_18:3(9Z,12Z,15Z)_18:3(9Z,12Z,15Z)) [plastoglobuli]
   Genes: ATShahdara_3G36000

71. phytyl ester synthase, EC 2.3.1.-
   [FA0705] CoA 18:3(9Z,12Z,15Z) [Linolenoyl-CoA] [chloroplastMembrane] + [GL0201] DG(16:0/16:0) [chloroplastMembrane] + 0.459252 prot_G00066 [chloroplast] => CoA [chloroplast] + [GL0301] TG(16:0_16:0_18:3(9Z,12Z,15Z)) [plastoglobuli]
   Genes: ATShahdara_1G49950

72. phytyl ester synthase, EC 2.3.1.-
   [FA0705] CoA 18:3(9Z,12Z,15Z) [Linolenoyl-CoA] [chloroplastMembrane] + [GL0201] DG(16:0/16:0) [chloroplastMembrane] + 0.461497 prot_G00665 [chloroplast] => CoA [chloroplast] + [GL0301] TG(16:0_16:0_18:3(9Z,12Z,15Z)) [plastoglobuli]
   Genes: ATShahdara_3G36000

73. phytyl ester synthase, EC 2.3.1.-
   [FA0705] CoA 18:3(9Z,12Z,15Z) [Linolenoyl-CoA] [chloroplastMembrane] + [GL0201] DG(16:1(7Z)_16:0) [chloroplastMembrane] + 0.459252 prot_G00066 [chloroplast] => CoA [chloroplast] + [GL0301] TG(16:0_16:1(7Z)_18:3(9Z,12Z,15Z)) [plastoglobuli]
   Genes: ATShahdara_1G49950

74. phytyl ester synthase, EC 2.3.1.-
   [FA0705] CoA 18:3(9Z,12Z,15Z) [Linolenoyl-CoA] [chloroplastMembrane] + [GL0201] DG(16:1(7Z)_16:0) [chloroplastMembrane] + 0.461497 prot_G00665 [chloroplast] => CoA [chloroplast] + [GL0301] TG(16:0_16:1(7Z)_18:3(9Z,12Z,15Z)) [plastoglobuli]
   Genes: ATShahdara_3G36000

75. phytyl ester synthase, EC 2.3.1.-
   [FA0705] CoA 18:3(9Z,12Z,15Z) [Linolenoyl-CoA] [chloroplastMembrane] + [GL0201] DG(16:1(7Z)/16:1(7Z)) [chloroplastMembrane] + 0.459252 prot_G00066 [chloroplast] => CoA [chloroplast] + [GL0301] TG(16:1(7Z)/16:1(7Z)/18:3(9Z,12Z,15Z)) [plastoglobuli]
   Genes: ATShahdara_1G49950

76. phytyl ester synthase, EC 2.3.1.-
   [FA0705] CoA 18:3(9Z,12Z,15Z) [Linolenoyl-CoA] [chloroplastMembrane] + [GL0201] DG(16:1(7Z)/16:1(7Z)) [chloroplastMembrane] + 0.461497 prot_G00665 [chloroplast] => CoA [chloroplast] + [GL0301] TG(16:1(7Z)/16:1(7Z)/18:3(9Z,12Z,15Z)) [plastoglobuli]
   Genes: ATShahdara_3G36000

77. phytyl ester synthase, EC 2.3.1.-
   [FA0705] CoA 18:3(9Z,12Z,15Z) [Linolenoyl-CoA] [chloroplastMembrane] + [GL0201] DG(16:1(7Z)_16:2(7Z,10Z)) [chloroplastMembrane] + 0.459252 prot_G00066 [chloroplast] => CoA [chloroplast] + [GL0301] TG(16:1(7Z)_16:2(7Z,10Z)_18:3(9Z,12Z,15Z)) [plastoglobuli]
   Genes: ATShahdara_1G49950

78. phytyl ester synthase, EC 2.3.1.-
   [FA0705] CoA 18:3(9Z,12Z,15Z) [Linolenoyl-CoA] [chloroplastMembrane] + [GL0201] DG(16:1(7Z)_16:2(7Z,10Z)) [chloroplastMembrane] + 0.461497 prot_G00665 [chloroplast] => CoA [chloroplast] + [GL0301] TG(16:1(7Z)_16:2(7Z,10Z)_18:3(9Z,12Z,15Z)) [plastoglobuli]
   Genes: ATShahdara_3G36000

79. phytyl ester synthase, EC 2.3.1.-
   [FA0705] CoA 18:3(9Z,12Z,15Z) [Linolenoyl-CoA] [chloroplastMembrane] + [GL0201] DG(16:2(7Z,10Z)/16:2(7Z,10Z)) [chloroplastMembrane] + 0.459252 prot_G00066 [chloroplast] => CoA [chloroplast] + [GL0301] TG(16:2(7Z,10Z)_16:2(7Z,10Z)_18:3(9Z,12Z,15Z)) [plastoglobuli]
   Genes: ATShahdara_1G49950

80. phytyl ester synthase, EC 2.3.1.-
   [FA0705] CoA 18:3(9Z,12Z,15Z) [Linolenoyl-CoA] [chloroplastMembrane] + [GL0201] DG(16:2(7Z,10Z)/16:2(7Z,10Z)) [chloroplastMembrane] + 0.461497 prot_G00665 [chloroplast] => CoA [chloroplast] + [GL0301] TG(16:2(7Z,10Z)_16:2(7Z,10Z)_18:3(9Z,12Z,15Z)) [plastoglobuli]
   Genes: ATShahdara_3G36000

81. phytyl ester synthase, EC 2.3.1.-
   [FA0705] CoA 18:3(9Z,12Z,15Z) [Linolenoyl-CoA] [chloroplastMembrane] + [GL0201] DG(16:2(7Z,10Z)/16:3(7Z,10Z,13Z)) [chloroplastMembrane] + 0.459252 prot_G00066 [chloroplast] => CoA [chloroplast] + [GL0301] TG(16:2(7Z,10Z)_16:3(7Z,10Z,13Z)_18:3(9Z,12Z,15Z)) [plastoglobuli]
   Genes: ATShahdara_1G49950

82. phytyl ester synthase, EC 2.3.1.-
   [FA0705] CoA 18:3(9Z,12Z,15Z) [Linolenoyl-CoA] [chloroplastMembrane] + [GL0201] DG(16:2(7Z,10Z)/16:3(7Z,10Z,13Z)) [chloroplastMembrane] + 0.461497 prot_G00665 [chloroplast] => CoA [chloroplast] + [GL0301] TG(16:2(7Z,10Z)_16:3(7Z,10Z,13Z)_18:3(9Z,12Z,15Z)) [plastoglobuli]
   Genes: ATShahdara_3G36000

83. phytyl ester synthase, EC 2.3.1.-
   [FA0706] 16:0-acp [Hexadecanoyl-[acyl-carrier-protein]] [chloroplast] + [GL0201] DG(18:2(9Z,12Z)/16:3(7Z,10Z,13Z)), prokaryotic [chloroplastMembrane] + 0.459252 prot_G00066 [chloroplast] => holo-[acyl-carrier-protein] [chloroplast] + [GL0301] TG(18:2(9Z,12Z)/16:3(7Z,10Z,13Z)/16:0) [plastoglobuli]
   Genes: ATShahdara_1G49950

84. phytyl ester synthase, EC 2.3.1.-
   [FA0706] 16:0-acp [Hexadecanoyl-[acyl-carrier-protein]] [chloroplast] + [GL0201] DG(18:2(9Z,12Z)/16:3(7Z,10Z,13Z)), prokaryotic [chloroplastMembrane] + 0.461497 prot_G00665 [chloroplast] => holo-[acyl-carrier-protein] [chloroplast] + [GL0301] TG(18:2(9Z,12Z)/16:3(7Z,10Z,13Z)/16:0) [plastoglobuli]
   Genes: ATShahdara_3G36000

85. phytyl ester synthase, EC 2.3.1.-
   [FA0705] CoA 18:3(9Z,12Z,15Z) [Linolenoyl-CoA] [chloroplastMembrane] + [GL0201] DG(18:1(9Z)/16:0), prokaryotic [chloroplastMembrane] + 0.459252 prot_G00066 [chloroplast] => CoA [chloroplast] + [GL0301] TG(16:0_18:1(9Z)_18:3(9Z,12Z,15Z)) [plastoglobuli]
   Genes: ATShahdara_1G49950

86. phytyl ester synthase, EC 2.3.1.-
   [FA0705] CoA 18:3(9Z,12Z,15Z) [Linolenoyl-CoA] [chloroplastMembrane] + [GL0201] DG(18:1(9Z)/16:0), prokaryotic [chloroplastMembrane] + 0.461497 prot_G00665 [chloroplast] => CoA [chloroplast] + [GL0301] TG(16:0_18:1(9Z)_18:3(9Z,12Z,15Z)) [plastoglobuli]
   Genes: ATShahdara_3G36000

87. phytyl ester synthase, EC 2.3.1.-
   [FA0705] CoA 18:3(9Z,12Z,15Z) [Linolenoyl-CoA] [chloroplastMembrane] + [GL0201] DG(18:1(9Z)/16:1(7Z)), prokaryotic [chloroplastMembrane] + 0.459252 prot_G00066 [chloroplast] => CoA [chloroplast] + [GL0301] TG(18:1(9Z)/16:1(7Z)/18:3(9Z,12Z,15Z)) [plastoglobuli]
   Genes: ATShahdara_1G49950

88. phytyl ester synthase, EC 2.3.1.-
   [FA0705] CoA 18:3(9Z,12Z,15Z) [Linolenoyl-CoA] [chloroplastMembrane] + [GL0201] DG(18:1(9Z)/16:1(7Z)), prokaryotic [chloroplastMembrane] + 0.461497 prot_G00665 [chloroplast] => CoA [chloroplast] + [GL0301] TG(18:1(9Z)/16:1(7Z)/18:3(9Z,12Z,15Z)) [plastoglobuli]
   Genes: ATShahdara_3G36000

89. phytyl ester synthase, EC 2.3.1.-
   [FA0705] CoA 18:3(9Z,12Z,15Z) [Linolenoyl-CoA] [chloroplastMembrane] + [GL0201] DG(16:0/18:3(9Z,12Z,15Z)), eukaryotic [chloroplastMembrane] + 0.459252 prot_G00066 [chloroplast] => CoA [chloroplast] + [GL0301] TG(16:0_18:3(9Z,12Z,15Z)_18:3(9Z,12Z,15Z)) [plastoglobuli]
   Genes: ATShahdara_1G49950

90. phytyl ester synthase, EC 2.3.1.-
   [FA0705] CoA 18:3(9Z,12Z,15Z) [Linolenoyl-CoA] [chloroplastMembrane] + [GL0201] DG(16:0/18:3(9Z,12Z,15Z)), eukaryotic [chloroplastMembrane] + 0.461497 prot_G00665 [chloroplast] => CoA [chloroplast] + [GL0301] TG(16:0_18:3(9Z,12Z,15Z)_18:3(9Z,12Z,15Z)) [plastoglobuli]
   Genes: ATShahdara_3G36000

91. phytyl ester synthase, EC 2.3.1.-
   [FA0705] CoA 18:3(9Z,12Z,15Z) [Linolenoyl-CoA] [chloroplastMembrane] + [GL0201] DG(18:1(9Z)/16:2(7Z,10Z)), prokaryotic [chloroplastMembrane] + 0.459252 prot_G00066 [chloroplast] => CoA [chloroplast] + [GL0301] TG(16:2(7Z,10Z)_18:1(9Z)_18:3(9Z,12Z,15Z)) [plastoglobuli]
   Genes: ATShahdara_1G49950

92. phytyl ester synthase, EC 2.3.1.-
   [FA0705] CoA 18:3(9Z,12Z,15Z) [Linolenoyl-CoA] [chloroplastMembrane] + [GL0201] DG(18:1(9Z)/16:2(7Z,10Z)), prokaryotic [chloroplastMembrane] + 0.461497 prot_G00665 [chloroplast] => CoA [chloroplast] + [GL0301] TG(16:2(7Z,10Z)_18:1(9Z)_18:3(9Z,12Z,15Z)) [plastoglobuli]
   Genes: ATShahdara_3G36000

93. phytyl ester synthase, EC 2.3.1.-
   [FA0705] CoA 18:3(9Z,12Z,15Z) [Linolenoyl-CoA] [chloroplastMembrane] + [GL0201] DG(18:2(9Z,12Z)/16:1(7Z)), prokaryotic [chloroplastMembrane] + 0.459252 prot_G00066 [chloroplast] => CoA [chloroplast] + [GL0301] TG(16:1(7Z)_18:2(9Z,12Z)_18:3(9Z,12Z,15Z)) [plastoglobuli]
   Genes: ATShahdara_1G49950

94. phytyl ester synthase, EC 2.3.1.-
   [FA0705] CoA 18:3(9Z,12Z,15Z) [Linolenoyl-CoA] [chloroplastMembrane] + [GL0201] DG(18:2(9Z,12Z)/16:1(7Z)), prokaryotic [chloroplastMembrane] + 0.461497 prot_G00665 [chloroplast] => CoA [chloroplast] + [GL0301] TG(16:1(7Z)_18:2(9Z,12Z)_18:3(9Z,12Z,15Z)) [plastoglobuli]
   Genes: ATShahdara_3G36000

95. phytyl ester synthase, EC 2.3.1.-
   [FA0705] CoA 18:3(9Z,12Z,15Z) [Linolenoyl-CoA] [chloroplastMembrane] + [GL0201] DG(18:2(9Z,12Z)/16:2(7Z,10Z)), prokaryotic [chloroplastMembrane] + 0.459252 prot_G00066 [chloroplast] => CoA [chloroplast] + [GL0301] TG(16:2(7Z,10Z)_18:2(9Z,12Z)_18:3(9Z,12Z,15Z)) [plastoglobuli]
   Genes: ATShahdara_1G49950

96. phytyl ester synthase, EC 2.3.1.-
   [FA0705] CoA 18:3(9Z,12Z,15Z) [Linolenoyl-CoA] [chloroplastMembrane] + [GL0201] DG(18:2(9Z,12Z)/16:2(7Z,10Z)), prokaryotic [chloroplastMembrane] + 0.461497 prot_G00665 [chloroplast] => CoA [chloroplast] + [GL0301] TG(16:2(7Z,10Z)_18:2(9Z,12Z)_18:3(9Z,12Z,15Z)) [plastoglobuli]
   Genes: ATShahdara_3G36000

97. phytyl ester synthase, EC 2.3.1.-
   [FA0705] CoA 18:3(9Z,12Z,15Z) [Linolenoyl-CoA] [chloroplastMembrane] + [GL0201] DG(18:2(9Z,12Z)/16:3(7Z,10Z,13Z)), prokaryotic [chloroplastMembrane] + 0.459252 prot_G00066 [chloroplast] => CoA [chloroplast] + [GL0301] TG(16:3(7Z,10Z,13Z)_18:2(9Z,12Z)_18:3(9Z,12Z,15Z)) [plastoglobuli]
   Genes: ATShahdara_1G49950

98. phytyl ester synthase, EC 2.3.1.-
   [FA0705] CoA 18:3(9Z,12Z,15Z) [Linolenoyl-CoA] [chloroplastMembrane] + [GL0201] DG(18:2(9Z,12Z)/16:3(7Z,10Z,13Z)), prokaryotic [chloroplastMembrane] + 0.461497 prot_G00665 [chloroplast] => CoA [chloroplast] + [GL0301] TG(16:3(7Z,10Z,13Z)_18:2(9Z,12Z)_18:3(9Z,12Z,15Z)) [plastoglobuli]
   Genes: ATShahdara_3G36000

99. phytyl ester synthase, EC 2.3.1.-
   [FA0705] CoA 18:3(9Z,12Z,15Z) [Linolenoyl-CoA] [chloroplastMembrane] + [GL0201] DG(18:3(9Z,12Z,15Z)/16:2(7Z,10Z)), prokaryotic [chloroplastMembrane] + 0.459252 prot_G00066 [chloroplast] => CoA [chloroplast] + [GL0301] TG(16:2(7Z,10Z)_18:3(9Z,12Z,15Z)_18:3(9Z,12Z,15Z)) [plastoglobuli]
   Genes: ATShahdara_1G49950

100. phytyl ester synthase, EC 2.3.1.-
   [FA0705] CoA 18:3(9Z,12Z,15Z) [Linolenoyl-CoA] [chloroplastMembrane] + [GL0201] DG(18:3(9Z,12Z,15Z)/16:2(7Z,10Z)), prokaryotic [chloroplastMembrane] + 0.461497 prot_G00665 [chloroplast] => CoA [chloroplast] + [GL0301] TG(16:2(7Z,10Z)_18:3(9Z,12Z,15Z)_18:3(9Z,12Z,15Z)) [plastoglobuli]
   Genes: ATShahdara_3G36000

101. phytyl ester synthase, EC 2.3.1.-
   [FA0705] CoA 18:3(9Z,12Z,15Z) [Linolenoyl-CoA] [chloroplastMembrane] + [GL0201] DG(18:3(9Z,12Z,15Z)/16:3(7Z,10Z,13Z)), prokaryotic [chloroplastMembrane] + 0.459252 prot_G00066 [chloroplast] => CoA [chloroplast] + [GL0301] TG(16:3(7Z,10Z,13Z)_18:3(9Z,12Z,15Z)_18:3(9Z,12Z,15Z)) [plastoglobuli]
   Genes: ATShahdara_1G49950

102. phytyl ester synthase, EC 2.3.1.-
   [FA0705] CoA 18:3(9Z,12Z,15Z) [Linolenoyl-CoA] [chloroplastMembrane] + [GL0201] DG(18:3(9Z,12Z,15Z)/16:3(7Z,10Z,13Z)), prokaryotic [chloroplastMembrane] + 0.461497 prot_G00665 [chloroplast] => CoA [chloroplast] + [GL0301] TG(16:3(7Z,10Z,13Z)_18:3(9Z,12Z,15Z)_18:3(9Z,12Z,15Z)) [plastoglobuli]
   Genes: ATShahdara_3G36000

103. phytyl ester synthase, EC 2.3.1.-
   [FA0705] CoA 18:3(9Z,12Z,15Z) [Linolenoyl-CoA] [chloroplastMembrane] + [GL0201] DG(18:1(9Z)_18:2(9Z,12Z)) [chloroplastMembrane] + 0.459252 prot_G00066 [chloroplast] => CoA [chloroplast] + [GL0301] TG(18:1(9Z)_18:2(9Z,12Z)_18:3(9Z,12Z,15Z)) [plastoglobuli]
   Genes: ATShahdara_1G49950